One subsystem of EMBL GEMs Streptomyces rubidus CGMCC 4 2026, a genome-scale metabolic model of Streptomyces rubidus CGMCC 4 2026: 27 reactions and 26 genes.
The model file names no subsystems; reactions are grouped by the subsystem or pathway that their identifiers have in BiGG, VMH, KEGG or MetaCyc, so a group may be only a fragment of its pathway.

reaction | equation | compartment | EC | gene rule | PMID
D-alanine-D-alanine dipeptidase | D-Alanyl-D-alanine + H2O → 2 D-Alanine | cytosol | 3.4.13.22 | WP_069463295.1 or WP_069464829.1 or WP_069467533.1 or WP_079138857.1 | -
Murein D,D-endopeptidase (murein5px4p) (periplasm) | H2O + Two disacharide linked murein units, pentapeptide crosslinked tetrapeptide (A2pm->D-ala) (middle of chain) → Two linked disacharide pentapeptide and tetrapeptide murein units (uncrosslinked, middle of chain) | periplasm | - | WP_069462438.1 or WP_069463323.1 or WP_079175967.1 | -
Murein D,D-endopeptidase (murein4px4px4p) (periplasm) | H2O + Three disacharide linked murein units (tetrapeptide crosslinked tetrapeptide (A2pm->D-ala) & tetrapeptide corsslinked tetrapeptide (A2pm->D-ala)) (middle of chain) → Three disacharide linked murein units (tetrapeptide crosslinked tetrapeptide (A2pm->D-ala), one uncrosslinked tetrapaptide) (middle of chain) | periplasm | - | WP_069462438.1 or WP_069463323.1 or WP_079175967.1 | -
Murein lytic transglycosylase (murein4px4p4p) (periplasm) | Three disacharide linked murein units (tetrapeptide crosslinked tetrapeptide (A2pm->D-ala), one uncrosslinked tetrapaptide) (middle of chain) → N-Acetyl-D-glucosamine(anhydrous)N-Acetylmuramyl-tetrapeptide + Two disacharide linked murein units, tetrapeptide corsslinked tetrapeptide (A2pm->D-ala) (middle of chain) | periplasm | - | WP_069465019.1 | -
N-Acetyl-D-glucosamine(anhydrous)N-Acetylmuramyl-tetrapeptide amidase (periplasm) | N-Acetyl-D-glucosamine(anhydrous)N-Acetylmuramyl-tetrapeptide + H2O → L-alanine-D-glutamate-meso-2,6-diaminoheptanedioate-D-alanine + N-Acetyl-D-glucosamine(anhydrous)N-Acetylmuramic acid | periplasm | - | WP_069467454.1 | -
Tetrapeptide (LalaDgluMdapDala) transport via ABC system (periplasm) | ATP [cytosol] + H2O [cytosol] + L-alanine-D-glutamate-meso-2,6-diaminoheptanedioate-D-alanine [periplasm] → L-alanine-D-glutamate-meso-2,6-diaminoheptanedioate-D-alanine [cytosol] + ADP [cytosol] + H+ [cytosol] + Phosphate [cytosol] | several | - | (WP_069461789.1 and WP_069463305.1 and WP_069463936.1 and WP_069463938.1 and WP_069463939.1) or (WP_069461789.1 and WP_069463305.1 and WP_069463938.1 and WP_069463939.1 and WP_069466072.1) | -
Tetrapeptide L,D-carboxypeptidase | L-alanine-D-glutamate-meso-2,6-diaminoheptanedioate-D-alanine + H2O → L-alanine-D-glutamate-meso-2,6-diaminoheptanedioate + D-Alanine | cytosol | - | WP_069465448.1 | -
UDP-N-acetylmuramate:L-alanyl-gamma-D-glutamyl-meso-diaminopimelate ligase | L-alanine-D-glutamate-meso-2,6-diaminoheptanedioate + ATP + UDP-N-acetylmuramate → ADP + H+ + Phosphate + UDP-N-acetylmuramoyl-L-alanyl-D-gamma-glutamyl-meso-2,6-diaminopimelate | cytosol | - | - | -
GlcNAc-anhMurNAc tetrapeptide transport in via proton symport (periplasm) | N-Acetyl-D-glucosamine(anhydrous)N-Acetylmuramyl-tetrapeptide [periplasm] + H+ [periplasm] → N-Acetyl-D-glucosamine(anhydrous)N-Acetylmuramyl-tetrapeptide [cytosol] + H+ [cytosol] | several | - | - | -
N-Acetyl-D-glucosamine(anhydrous)N-Acetylmuramyl-tetrapeptide amidase | N-Acetyl-D-glucosamine(anhydrous)N-Acetylmuramyl-tetrapeptide + H2O → L-alanine-D-glutamate-meso-2,6-diaminoheptanedioate-D-alanine + N-Acetyl-D-glucosamine(anhydrous)N-Acetylmuramic acid | cytosol | - | WP_069467454.1 | -
N-Acetyl-D-glucosamine(anhydrous)N-Acetylmuramyl beta -1,4-N-acetylglucosaminidase | N-Acetyl-D-glucosamine(anhydrous)N-Acetylmuramic acid + H2O → N-Acetyl-D-glucosamine + 1,6-anhydrous-N-Acetylmuramate | cytosol | - | WP_069462466.1 or WP_079176225.1 | -
N-acetylglucosamine kinase | N-Acetyl-D-glucosamine + ATP → N-Acetyl-D-glucosamine 6-phosphate + ADP + H+ | cytosol | 2.7.1.59 | - | -
1,6-anhydrous-N-Acetylmuramate kinase | 1,6-anhydrous-N-Acetylmuramate + ATP + H2O → N-acetylmuramate 6-phosphate + ADP + H+ | cytosol | - | WP_069463116.1 | -
N-Acetyl-D-glucosamine(anhydrous)N-Acetylmuramyl-tetrapeptide L,D-carboxypeptidase | N-Acetyl-D-glucosamine(anhydrous)N-Acetylmuramyl-tetrapeptide + H2O → D-Alanine + N-Acetyl-D-glucosamine(anhydrous)N-Acetylmuramyl-tripeptide | cytosol | - | WP_069465448.1 | -
N-Acetyl-D-glucosamine(anhydrous)N-Acetylmuramyl-tripeptide amidase | N-Acetyl-D-glucosamine(anhydrous)N-Acetylmuramyl-tripeptide + H2O → L-alanine-D-glutamate-meso-2,6-diaminoheptanedioate + N-Acetyl-D-glucosamine(anhydrous)N-Acetylmuramic acid | cytosol | - | WP_069467454.1 | -
N-Acetyl-D-glucosamine(anhydrous)N-Acetylmuramyl-tripeptide beta -1,4-N-acetylglucosaminidase | N-Acetyl-D-glucosamine(anhydrous)N-Acetylmuramyl-tripeptide + H2O → N-Acetyl-D-glucosamine + 1,6-anhydrous-N-Acetylmuramyl-tripeptide | cytosol | - | WP_069462466.1 or WP_079176225.1 | -
Anhydrous-N-Acetylmuramyl-tripeptide amidase | 1,6-anhydrous-N-Acetylmuramyl-tripeptide + H2O → L-alanine-D-glutamate-meso-2,6-diaminoheptanedioate + 1,6-anhydrous-N-Acetylmuramate | cytosol | - | WP_069467454.1 | -
N-Acetyl-D-glucosamine(anhydrous)N-Acetylmuramyl-tetrapeptide beta -1,4-N-acetylglucosaminidase | N-Acetyl-D-glucosamine(anhydrous)N-Acetylmuramyl-tetrapeptide + H2O → N-Acetyl-D-glucosamine + 1,6-anhydrous-N-Acetylmuramyl-tetrapeptide | cytosol | - | WP_069462466.1 or WP_079176225.1 | -
Anhydrous-N-Acetylmuramyl-tetrapeptide amidase | 1,6-anhydrous-N-Acetylmuramyl-tetrapeptide + H2O → L-alanine-D-glutamate-meso-2,6-diaminoheptanedioate-D-alanine + 1,6-anhydrous-N-Acetylmuramate | cytosol | - | WP_069467454.1 | -
Anhydrous-N-Acetylmuramyl-tetrapeptide L,D-carboxypeptidase | 1,6-anhydrous-N-Acetylmuramyl-tetrapeptide + H2O → D-Alanine + 1,6-anhydrous-N-Acetylmuramyl-tripeptide | cytosol | - | WP_069465448.1 | -
Murein D,D-endopeptidase (murein4px4p) (periplasm) | H2O + Two disacharide linked murein units, tetrapeptide corsslinked tetrapeptide (A2pm->D-ala) (middle of chain) → Two linked disacharide tetrapeptide murein units (uncrosslinked, middle of chain) | periplasm | - | WP_069462438.1 or WP_069463323.1 or WP_079175967.1 | -
Murein lytic transglycosylase (murein4p4p) (periplasm) | Two linked disacharide tetrapeptide murein units (uncrosslinked, middle of chain) → 2 N-Acetyl-D-glucosamine(anhydrous)N-Acetylmuramyl-tetrapeptide | periplasm | - | WP_069465019.1 | -
Murein L,D-endopeptidase (murein5px3p) (periplasm) | H2O + Two disacharide linked murein units, pentapeptide corsslinked tripeptide (A2pm->A2pm) (middle of chain) → Two linked disacharide pentapeptide and tripeptide murein units (uncrosslinked, middle of chain) | periplasm | - | WP_069464141.1 or WP_075016328.1 or WP_075016850.1 or WP_075017062.1 or WP_079138636.1 | -
Murein lytic transglycosylase (murein4p3p) (periplasm) | Two linked disacharide tetrapeptide and tripeptide murein units (uncrosslinked, middle of chain) → N-Acetyl-D-glucosamine(anhydrous)N-Acetylmuramyl-tripeptide + N-Acetyl-D-glucosamine(anhydrous)N-Acetylmuramyl-tetrapeptide | periplasm | - | WP_069465019.1 | -
N-Acetyl-D-glucosamine(anhydrous)N-Acetylmuramyl-tripeptide amidase (periplasm) | N-Acetyl-D-glucosamine(anhydrous)N-Acetylmuramyl-tripeptide + H2O → L-alanine-D-glutamate-meso-2,6-diaminoheptanedioate + N-Acetyl-D-glucosamine(anhydrous)N-Acetylmuramic acid | periplasm | - | WP_069467454.1 | -
Tripeptide (LalaDgluMdap) transport via ABC system (periplasm) | ATP [cytosol] + H2O [cytosol] + L-alanine-D-glutamate-meso-2,6-diaminoheptanedioate [periplasm] → L-alanine-D-glutamate-meso-2,6-diaminoheptanedioate [cytosol] + ADP [cytosol] + H+ [cytosol] + Phosphate [cytosol] | several | - | (WP_069461789.1 and WP_069463936.1 and WP_069463938.1 and WP_069463939.1 and WP_069463942.1) or (WP_069461789.1 and WP_069463938.1 and WP_069463939.1 and WP_069463942.1 and WP_069466072.1) or (WP_069462576.1 and WP_069463938.1 and WP_069463939.1 and WP_069463942.1 and WP_069466072.1) | -
Murein lytic transglycosylase (murein3p3p) (periplasm) | Two linked disacharide tripeptide murein units (uncrosslinked, middle of chain) → 2 N-Acetyl-D-glucosamine(anhydrous)N-Acetylmuramyl-tripeptide | periplasm | - | WP_069465019.1 | -

Subsystem: Murein Recycling